One subsystem of AA3 (Toepfer-Lab/C7-maize-syncom), a genome-scale metabolic model of an organism or community that the file does not name: 72 reactions and 8 genes.
The model file names no subsystems; reactions are grouped by the subsystem or pathway that their identifiers have in BiGG, VMH, KEGG or MetaCyc, so a group may be only a fragment of its pathway.

reaction | equation | compartment | EC | gene rule | PMID
3R 3 Hydroxypentanoyl CoA reductase | 3-Hydroxypentoyl-CoA + NADP+ -> 3 Oxopentanoyl CoA + H+ + NADPH | cytosol | - | WP_079235882.1 | -
3 Oxopentanoyl CoA thiolase | 3 Oxopentanoyl CoA + CoA -> Acetyl-CoA + Propanoyl-CoA | cytosol | - | - | -
Acyl CoA dehydrogenase  cis hexadec 9 enoyl CoA | FAD + Hexadecenoyl-CoA (n-C16:1CoA) <-> FADH2 + (E)-hexadec-2-enoyl-CoA | cytosol | - | - | -
3 hydroxyacyl CoA dehydratase  3 hydroxy  9Z  hexadecenyl CoA | S 3 hydroxy 9Z hexadecenyl CoA <-> H2O + (E)-hexadec-2-enoyl-CoA | cytosol | - | WP_079235882.1 or WP_079237080.1 | -
Acyl CoA dehydrogenase  acyl CoA dehydrogenase  oleicyl CoA   C181d9 | FAD + Octadecenoyl-CoA (n-C18:1CoA) <-> FADH2 + Trans cis octadeca 2 9 dienoyl CoA | cytosol | - | - | -
3 hydroxyacyl CoA dehydratase  3 hydroxy  9Z  octadecenyl CoA | S 3 hydroxy 9Z octadecenyl CoA <-> H2O + Trans cis octadeca 2 9 dienoyl CoA | cytosol | - | WP_079235882.1 or WP_079237080.1 | -
3 hydroxyacyl CoA dehydratase  3 hydroxyheptanoyl CoA | H2O + Hep 2 enoyl CoA <-> 3 Hydroxyheptanoyl CoA | cytosol | - | WP_079235882.1 or WP_079237080.1 | -
3 hydroxyacyl CoA dehydrogenase   3 oxoheptaryl CoA | 3 Hydroxyheptanoyl CoA + NAD+ -> 3 oxoheptanoyl CoA + H+ + NADH | cytosol | - | WP_079235882.1 | -
Acetyl CoA C acyltransferase  3 oxoheptaryl CoA | 3 oxoheptanoyl CoA + CoA -> Acetyl-CoA + Pentanoyl-CoA | cytosol | - | - | -
Fatty acid CoA thioesterase  pentanoate | H2O + Pentanoyl-CoA -> CoA + H+ + Pentanoate | cytosol | - | WP_079238541.1 | -
Fatty acid  CoA ligase  pentanoate | ATP + CoA + Pentanoate -> AMP + Diphosphate + Pentanoyl-CoA | cytosol | - | - | -
3 hydroxyacyl CoA dehydratase  3 hydroxynonanoyl CoA | H2O + Nona 2 enoyl CoA <-> 3 Hydroxynonanoyl CoA | cytosol | - | WP_079235882.1 or WP_079237080.1 | -
3 hydroxyacyl CoA dehydrogenase  3 oxononaryl CoA | 3 Hydroxynonanoyl CoA + NAD+ -> 3 Oxononanoyl CoA + H+ + NADH | cytosol | - | WP_079235882.1 | -
3 hydroxyacyl CoA dehydratase  3 hydroxyphenyldecanoyl CoA | H2O + Phenyl deca 2 enoyl CoA <-> 3 Hydroxyphenyldecanoyl CoA | cytosol | - | WP_079235882.1 or WP_079237080.1 | -
3 hydroxyacyl CoA dehydrogenase  3 oxophenydecanoyl CoA | 3 Hydroxyphenyldecanoyl CoA + NAD+ -> 3 Oxophenyldecanoyl CoA + H+ + NADH | cytosol | - | WP_079235882.1 | -
3 hydroxyacyl CoA dehydratase  3 hydroxyphenylnonanoyl CoA | H2O + Phenyl nona 2 enoyl CoA <-> 3 Hydroxyphenylnonanoyl CoA | cytosol | - | WP_079235882.1 or WP_079237080.1 | -
3 hydroxyacyl CoA dehydrogenase  3 oxophenynonanoyl CoA | 3 Hydroxyphenylnonanoyl CoA + NAD+ -> 3 Oxophenylnonanoyl CoA + H+ + NADH | cytosol | - | WP_079235882.1 | -
3 hydroxyacyl CoA dehydratase  3 hydroxyphenyloctanoyl CoA | H2O + Phenyl octa 2 enoyl CoA <-> 3 Hydroxyphenyloctanoyl CoA | cytosol | - | WP_079235882.1 or WP_079237080.1 | -
3 hydroxyacyl CoA dehydrogenase  3 oxophenyoctanoyl CoA | 3 Hydroxyphenyloctanoyl CoA + NAD+ -> 3 Oxophenyloctanoyl CoA + H+ + NADH | cytosol | - | WP_079235882.1 | -
3 hydroxyacyl CoA dehydratase  3 hydroxyphenylheptanoyl CoA | H2O + Phenyl hepta 2 enoyl CoA <-> 3 Hydroxyphenylheptanoyl CoA | cytosol | - | WP_079235882.1 or WP_079237080.1 | -
3 hydroxyacyl CoA dehydrogenase  3 oxophenyheptanoyl CoA | 3 Hydroxyphenylheptanoyl CoA + NAD+ -> 3 Oxophenylheptanoyl CoA + H+ + NADH | cytosol | - | WP_079235882.1 | -
3 hydroxyacyl CoA dehydratase  3 hydroxyphenylhexanoyl CoA | H2O + Phenyl hexa 2 enoyl CoA <-> 3 Hydroxyphenylhexanoyl CoA | cytosol | - | WP_079235882.1 or WP_079237080.1 | -
3 hydroxyacyl CoA dehydrogenase  3 oxophenyhexanoyl CoA | 3 Hydroxyphenylhexanoyl CoA + NAD+ -> 3 Oxophenylhexanoyl CoA + H+ + NADH | cytosol | - | WP_079235882.1 | -
3 hydroxyacyl CoA dehydratase  3 hydroxyphenylpentanoyl CoA | H2O + Phenyl pent 2 enoyl CoA <-> 3 Hydroxyphenylpentanoyl CoA | cytosol | - | WP_079235882.1 or WP_079237080.1 | -
3 hydroxyacyl CoA dehydrogenase  3 oxophenypentanoyl CoA | 3 Hydroxyphenylpentanoyl CoA + NAD+ -> 3 Oxophenylpentanoyl CoA + H+ + NADH | cytosol | - | WP_079235882.1 | -
3 hydroxyacyl CoA dehydratase  3 hydroxyphenylbutyryl CoA | H2O + 4 Phenyl but 2 enoyl CoA <-> 3 Hydroxyphenylbutanoyl CoA | cytosol | - | WP_079235882.1 or WP_079237080.1 | -
3 hydroxyacyl CoA dehydrogenase  3 oxophenybutyryl CoA | 3 Hydroxyphenylbutanoyl CoA + NAD+ -> 3 Oxophenylbutanoyl CoA + H+ + NADH | cytosol | - | WP_079235882.1 | -
Acetyl CoA C acyltransferase  3 oxophenylbutyryl CoA | 3 Oxophenylbutanoyl CoA + CoA -> Acetyl-CoA + Phenylacetyl-CoA | cytosol | - | - | -
3 hydroxyacyl CoA dehydratase  3 hydroxy 6 acetylthiohexanoyl CoA | 6 acetylthiohex 2 enoyl CoA + H2O <-> 3 Hydroxy 6 acetylthiohexanoyl CoA | cytosol | - | WP_079235882.1 or WP_079237080.1 | -
3 hydroxyacyl CoA dehydrogenase  3 oxo 6acetylthiohexanoyl CoA | 3 Hydroxy 6 acetylthiohexanoyl CoA + NAD+ -> 3 Oxo 6 acetylthiohexanoyl CoA + H+ + NADH | cytosol | - | WP_079235882.1 | -
3 hydroxyacyl CoA dehydratase  3 hydroxy 4 acetylthiobutanoyl CoA | 4 acetylthiobut 2 enoyl CoA + H2O <-> 3 Hydroxy 4 acetylthiobutanyl CoA | cytosol | - | WP_079235882.1 or WP_079237080.1 | -
3 hydroxyacyl CoA dehydratase  3 hydroxy  7Z  tetradecenyl CoA | S 3 hydroxy 7Z tetradecenyl CoA <-> H2O + Trans cis tetradeca 2 7 dienoyl CoA | cytosol | - | WP_079235882.1 or WP_079237080.1 | -
Acyl CoA dehydrogenase  cis tetradec 7 enoyl CoA | FAD + Tetradecenoyl-CoA (n-C14:1CoA) <-> FADH2 + Trans cis tetradeca 2 7 dienoyl CoA | cytosol | - | - | -
3 hydroxyacyl CoA dehydratase  3 hydroxy  5Z  dodedecenyl CoA | S 3 hydroxy 5Z dodedecenyl CoA <-> Trans cis dodedeca 2 5 dienoyl CoA + H2O | cytosol | - | WP_079235882.1 or WP_079237080.1 | -
3 hydroxyacyl CoA dehydratase  3 hydroxy  7Z  hexadecenyl CoA | S 3 hydroxy 7Z hexadecenyl CoA <-> H2O + Trans cis hexadeca 2 7 dienoyl CoA | cytosol | - | WP_079235882.1 or WP_079237080.1 | -
Acyl CoA dehydrogenase  cis hexadec 7 enoyl CoA | FAD + Cis hexadec 7 enoyl CoA <-> FADH2 + Trans cis hexadeca 2 7 dienoyl CoA | cytosol | - | - | -
3 hydroxyacyl CoA dehydratase  3 hydroxy  5Z  tetradecenyl CoA | 3-hydroxy-(5Z)-dodecenoyl-CoA <-> H2O + Trans cis tetradeca 2 5 dienoyl CoA | cytosol | - | WP_079235882.1 or WP_079237080.1 | -
Acyl CoA dehydrogenase  cis tetradec 5 enoyl CoA | FAD + Cis tetradec 5 enoyl CoATetradecenoyl CoA n C141d5CoA <-> FADH2 + Trans cis tetradeca 2 5 dienoyl CoA | cytosol | - | - | -
3 hydroxyacyl CoA dehydratase  3 hydroxy  5Z 8Z  tetradec dienyl CoA | S 3 hydroxy 5Z 8Z tetradecedienyl CoA <-> H2O + Trans cis cis tetradec 2 5 8 trienoyl CoA | cytosol | - | WP_079235882.1 or WP_079237080.1 | -
3 hydroxyacyl CoA dehydratase  3 hydroxy  6Z  dodedecenyl CoA | S 3 hydroxy 6Z dodedecenyl CoA <-> Trans cis dodedec 2 6 dienoyl CoA + H2O | cytosol | - | WP_079235882.1 or WP_079237080.1 | -
3 hydroxyacyl CoA dehydratase  3 hydroxy  4Z  decenyl CoA | 3 Hydroxy 4Z decenoyl CoA <-> 2 trans 4 cis decadienoyl CoA + H2O | cytosol | - | WP_079235882.1 or WP_079237080.1 | -
2 4 dienoyl CoA reductase | 2 trans 4 cis decadienoyl CoA + H+ + NADPH -> Trans-Dec-2-enoyl-CoA + NADP+ | cytosol | - | WP_202818751.1 | -
Acyl CoA dehydrogenase  4 cis decenoyl CoA | FAD + 4 cis decenoyl CoA <-> FADH2 + 2 trans 4 cis decadienoyl CoA | cytosol | - | - | -
Fatty acid  CoA ligase  tetradecenoate | ATP + CoA + Tetradecenoate (n-C14:1) -> AMP + Diphosphate + Tetradecenoyl-CoA (n-C14:1CoA) | cytosol | 6.2.1.3 | - | -
FAO10 | ATP + 9 CoA + 7 FAD + 8 H2O + 8 NAD+ + Octadecenoate (n-C18:1) -> 9 Acetyl-CoA + AMP + 7 FADH2 + 8 H+ + 8 NADH + Diphosphate | cytosol | - | WP_079237081.1 | -
Fatty acid oxidation (n-C16:0) | ATP + 8 CoA + 7 FAD + 7 H2O + Hexadecanoate (n-C16:0) + 7 NAD+ -> 8 Acetyl-CoA + AMP + 7 FADH2 + 7 H+ + 7 NADH + Diphosphate | cytosol | - | WP_079237081.1 | -
Fatty acid oxidation (octadecanoate) | ATP + 9 CoA + 8 FAD + 8 H2O + 8 NAD+ + Octadecanoate (n-C18:0) -> 9 Acetyl-CoA + AMP + 8 FADH2 + 8 H+ + 8 NADH + Diphosphate | cytosol | - | WP_079237081.1 | -
Fatty acid synthase  n C120 | Decanoate (n-C10:0) + 3 H+ + Malonyl CoA + 2 NADPH -> CO2 + CoA + Dodecanoate (n-C12:0) + H2O + 2 NADP+ | cytosol | 2.3.1.85 | - | -
Fatty acid synthase  n C140 | Dodecanoate (n-C12:0) + 3 H+ + Malonyl CoA + 2 NADPH -> CO2 + CoA + H2O + 2 NADP+ + Tetradecanoate (n-C14:0) | cytosol | 2.3.1.85 | WP_079235782.1 | -
Fatty acid oxidation (tetradecanoate) | ATP + 7 CoA + 6 FAD + 6 H2O + 6 NAD+ + Tetradecanoate (n-C14:0) -> 7 Acetyl-CoA + AMP + 6 FADH2 + 6 H+ + 6 NADH + Diphosphate | cytosol | - | WP_079237081.1 | -
3 hydroxyacyl CoA dehydrogenase  3 oxo  9Z  hexadecenyl CoA | S 3 hydroxy 9Z hexadecenyl CoA + NAD+ -> 3 oxo 9Z hexadecenyl CoA + H+ + NADH | cytosol | - | WP_079235882.1 | -
Acetyl CoA C acyltransferase  cis tetradec 7 enoyl CoA | 3 oxo 9Z hexadecenyl CoA + CoA -> Acetyl-CoA + Tetradecenoyl-CoA (n-C14:1CoA) | cytosol | - | - | -
3 hydroxyacyl CoA dehydrogenase  3 oxo  7Z  tetradecenyl CoA | S 3 hydroxy 7Z tetradecenyl CoA + NAD+ -> 3 oxo 7Z tetradecenyl CoA + H+ + NADH | cytosol | - | WP_079235882.1 | -
3 hydroxyacyl CoA dehydrogenase  3 oxo  5Z  dodedecenyl CoA | S 3 hydroxy 5Z dodedecenyl CoA + NAD+ -> 3 oxo 5Z dodedecenyl CoA + H+ + NADH | cytosol | - | WP_079235882.1 | -
Acetyl CoA C acyltransferase  cis dec 3 enoyl CoA  C101d3 | CoA + 3 oxo 5Z dodedecenyl CoA -> Acetyl-CoA + 1-decanoyl-CoA | cytosol | - | - | -
Decenyl coa cis trans isomerization  cis dec 3 enoyl CoA | 1-decanoyl-CoA -> Trans-Dec-2-enoyl-CoA | cytosol | - | WP_079235882.1 | -
3 hydroxyacyl CoA dehydrogenase  3 oxo  9Z  octadecenyl CoA | S 3 hydroxy 9Z octadecenyl CoA + NAD+ -> 3 oxo 9Z octadecenyl CoA + H+ + NADH | cytosol | - | WP_079235882.1 | -
Acetyl CoA C acyltransferase  cis hexadec 7 enoyl CoA | 3 oxo 9Z octadecenyl CoA + CoA -> Acetyl-CoA + Cis hexadec 7 enoyl CoA | cytosol | - | - | -
3 hydroxyacyl CoA dehydrogenase  3 oxo  7Z  hexadecenyl CoA | S 3 hydroxy 7Z hexadecenyl CoA + NAD+ -> 3 oxo 7Z hexadecenyl CoA + H+ + NADH | cytosol | - | WP_079235882.1 | -
Acetyl CoA C acyltransferase  cis tetradec 5 enoyl CoA | 3 oxo 7Z hexadecenyl CoA + CoA -> Acetyl-CoA + Cis tetradec 5 enoyl CoATetradecenoyl CoA n C141d5CoA | cytosol | - | - | -
3 hydroxyacyl CoA dehydrogenase  3 oxo  5Z  tetradecenyl CoA | 3-hydroxy-(5Z)-dodecenoyl-CoA + NAD+ -> 3 oxo 5Z tetradecenyl CoA + H+ + NADH | cytosol | - | WP_079235882.1 | -
Acetyl CoA C acyltransferase  cis dodedec 3 enoyl CoA  C121d3 | 3 oxo 5Z tetradecenyl CoA + CoA -> Acetyl-CoA + Cis dodedec 3 enoyl CoAdodedecenoyl CoA n C121d3CoA | cytosol | - | - | -
Dodecenyl coa cis trans isomerization  cis dodec 3 enoyl CoA | Cis dodedec 3 enoyl CoAdodedecenoyl CoA n C121d3CoA -> Trans-Dodec-2-enoyl-CoA | cytosol | - | WP_079235882.1 | -
3 hydroxyacyl CoA dehydrogenase  3 oxo  5Z 8Z  tetradec dienyl CoA | S 3 hydroxy 5Z 8Z tetradecedienyl CoA + NAD+ -> 3 oxo 5Z 8Z tetradec dienyl CoA + H+ + NADH | cytosol | - | WP_079235882.1 | -
Acetyl CoA C acyltransferase  cis cis dodedec 3 6 dienoyl CoA | 3 oxo 5Z 8Z tetradec dienyl CoA + CoA -> Acetyl-CoA + Cis cis dodedec 3 6 dienoyl CoA | cytosol | - | - | -
Cis trans isomerization  cis trans isomerization  3Z 6Z dodec dienoyl CoA | Cis cis dodedec 3 6 dienoyl CoA -> Trans cis dodedec 2 6 dienoyl CoA | cytosol | - | WP_079235882.1 | -
3 hydroxyacyl CoA dehydrogenase  3 oxo  6Z  dodedecenyl CoA | S 3 hydroxy 6Z dodedecenyl CoA + NAD+ -> 3 oxo 6Z dodedecenyl CoA + H+ + NADH | cytosol | - | WP_079235882.1 | -
Acetyl CoA C acyltransferase  4 cis decenoyl CoA | 3 oxo 6Z dodedecenyl CoA + CoA -> Acetyl-CoA + 4 cis decenoyl CoA | cytosol | - | - | -
3 hydroxyacyl CoA dehydrogenase  3 oxo  4Z  decenyl CoA | 3 Hydroxy 4Z decenoyl CoA + NAD+ -> 3 oxo 4Z decenoyl CoA + H+ + NADH | cytosol | - | WP_079235882.1 | -
HDECH | 1-hexadecanoyl-sn-glycerol 3-phosphate + H2O <-> Glycerol 3-phosphate + 3 H+ + Hexadecenoate (n-C16:1) | cytosol | - | - | -
FAO11 | ATP + 8 CoA + 6 FAD + 7 H2O + Hexadecenoate (n-C16:1) + 7 NAD+ -> 8 Acetyl-CoA + AMP + 6 FADH2 + 7 H+ + 7 NADH + Diphosphate | cytosol | - | WP_079237081.1 | -
Malonyl-CoA Decarboxylase cytoplasmic | H+ + Malonyl CoA -> Acetyl-CoA + CO2 | cytosol | 4.1.1.9 | WP_079236473.1 and WP_079236479.1 | -

Genes: WP_079235882.1, WP_202818751.1, WP_079237080.1, WP_079238541.1, WP_079237081.1, WP_079235782.1, WP_079236473.1, WP_079236479.1

Subsystem: Fatty Acid Metabolism